One subsystem of NT5007 (franciscozorrilla/melanie_screen_GEMs), a genome-scale metabolic model of an organism or community that the file does not name: 5 reactions and 6 genes.
The model file names no subsystems; reactions are grouped by the subsystem or pathway that their identifiers have in BiGG, VMH, KEGG or MetaCyc, so a group may be only a fragment of its pathway.

1. Alanine racemase, EC 5.1.1.1
   L-Alanine ⇌ D-Alanine  (cytosol)
   Genes: NZ_WBOA01000002_1_142

2. L-alanine transaminase, EC 2.6.1.2
   2-Oxoglutarate + L-Alanine ⇌ L-Glutamate + Pyruvate  (cytosol)
   Genes: NZ_WBOA01000001_1_426

3. L-asparaginase, EC 3.5.1.38
   L-Asparagine + H2O → L-Aspartate + Ammonium  (cytosol)
   Genes: NZ_WBOA01000001_1_125 or NZ_WBOA01000001_1_697

4. Asparagine synthase (glutamine-hydrolysing), EC 6.3.5.4
   L-Aspartate + ATP + L-Glutamine + H2O → AMP + L-Asparagine + L-Glutamate + H+ + Diphosphate  (cytosol)
   Genes: NZ_WBOA01000002_1_269

5. Asparagine synthetase, EC 6.3.1.1
   L-Aspartate + ATP + Ammonium → AMP + L-Asparagine + H+ + Diphosphate  (cytosol)
   Genes: NZ_WBOA01000003_1_10

Subsystem: Alanine and Aspartate Metabolism